# Cardiolipin Biosynthesis CL(16:0/18:2(9Z,12Z)/22:5(4Z,7Z,10Z,13Z,16Z)/18:4(6Z,9Z,12Z,15Z)) (SMP0206638)

Organism: Homo sapiens
Category: Metabolite Pathway / Metabolic

## Summary
Cardiolipin (CL) is an important component of the inner mitochondrial membrane where it constitutes about 20% of the total lipid composition. It is essential for the optimal function of numerous enzymes that are involved in mitochondrial energy metabolism (Wikipedia). Cardiolipin biosynthesis occurs mainly in the mitochondria, but there also exists an alternative synthesis route for CDP-diacylglycerol that takes place in the endoplasmic reticulum. This second route may supplement this pathway. All membrane-localized enzymes are coloured dark green in the image. First, dihydroxyacetone phosphate (or glycerone phosphate) from glycolysis is used by the cytosolic enzyme glycerol-3-phosphate dehydrogenase [NAD(+)] to synthesize sn-glycerol 3-phosphate. Second, the mitochondrial outer membrane enzyme glycerol-3-phosphate acyltransferase esterifies an acyl-group to the sn-1 position of sn-glycerol 3-phosphate to form 1-acyl-sn-glycerol 3-phosphate (lysophosphatidic acid or LPA). Third, the enzyme 1-acyl-sn-glycerol-3-phosphate acyltransferase converts LPA into phosphatidic acid (PA or 1,2-diacyl-sn-glycerol 3-phosphate) by esterifying an acyl-group to the sn-2 position of the glycerol backbone. PA is then transferred to the inner mitochondrial membrane to continue cardiolipin synthesis. Fourth, magnesium-dependent phosphatidate cytidylyltransferase catalyzes the conversion of PA into CDP-diacylglycerol. Fifth, CDP-diacylglycerol--glycerol-3-phosphate 3-phosphatidyltransferase synthesizes phosphatidylglycerophosphate (PGP). Sixth, phosphatidylglycerophosphatase and protein-tyrosine phosphatase dephosphorylates PGP to form phosphatidylglycerol (PG). Last, cardiolipin synthase catalyzes the synthesis of cardiolipin by transferring a phosphatidyl group from a second CDP-diacylglycerol to PG. It requires a divalent metal cation cofactor.

## Reactions among these elements
1. Dihydroxyacetone phosphate + NADH => Glycerol 3-phosphate + NAD; enzyme: Glycerol-3-phosphate dehydrogenase [NAD(+)], cytoplasmic (GPD1)
2. LysoPA(16:0/0:0) + Linoleoyl-CoA => PA(16:0/18:2(9Z,12Z)) + Coenzyme A; enzyme: 1-Acyl-sn-glycerol-3-phosphate acyltransferase epsilon (AGPAT5)
3. Cytidine triphosphate + PA(16:0/18:2(9Z,12Z)) => Pyrophosphate + CDP-DG(16:0/18:2(9Z,12Z)); enzyme: Phosphatidate cytidylyltransferase 2 (CDS2)
4. CDP-DG(16:0/18:2(9Z,12Z)) + Glycerol 3-phosphate => PGP(16:0/18:2(9Z,12Z)) + Cytidine monophosphate; enzyme: CDP-diacylglycerol--glycerol-3-phosphate 3-phosphatidyltransferase, mitochondrial (PGS1)

## Proteins
Glycerol-3-phosphate dehydrogenase [NAD(+)], cytoplasmic (GPD1, P21695); 1-Acyl-sn-glycerol-3-phosphate acyltransferase epsilon (AGPAT5, Q9NUQ2); Phosphatidate cytidylyltransferase 2 (CDS2, O95674); CDP-diacylglycerol--glycerol-3-phosphate 3-phosphatidyltransferase, mitochondrial (PGS1, Q32NB8); Phosphatidylglycerophosphatase and protein-tyrosine phosphatase 1 (PTPMT1, Q8WUK0); Cardiolipin synthase (CRLS1, Q9UJA2); Glycerol-3-phosphate acyltransferase

## Genes in the diagram
GPAM

## Metabolites
CDP-DG(16:0/18:2(9Z,12Z)); Coenzyme A; Cytidine monophosphate; Cytidine triphosphate; Dihydroxyacetone phosphate; Glycerol 3-phosphate; Hydrogen Ion; Linoleoyl-CoA; LysoPA(16:0/0:0); NAD; NADH; PA(16:0/18:2(9Z,12Z)); PG(16:0/16:0); PGP(16:0/18:2(9Z,12Z)); Phosphate; Pyrophosphate; Water

## References
PMID 16678169, PMID 21173190, PMID 22409430, PMID 16460752, PMID 24549054, PMID 7772607, PMID 14702039, PMID 17974005